Energy Metabolism in an organism or community that the file does not name
Subsystem of GintestinalisAssemblageBGS_B (maureencarey/paradigm), a genome-scale metabolic model of an organism or community that the file does not name. It holds 6 reactions and 3 genes.
The model file names no subsystems; reactions are grouped by the subsystem or pathway that their identifiers have in BiGG, VMH, KEGG or MetaCyc, so a group may be only a fragment of its pathway.

reaction | equation | compartment | EC | gene rule | PMID
Rubredoxin oxygen reductase | 4 H+ + O2 + 4 Rubredoxin reduced -> 2 H2O + 4 Rubredoxin oxidized | cytosol | - | GSB_10358-t26_1-p1 | -
ATP synthase (10 protons for three ATP) | 3 ADP [cytosol] + 10 H+ [extracellular space] + 3 Phosphate [cytosol] -> 3 ATP [cytosol] + 3 H2O [cytosol] + 7 H+ [cytosol] | several | - | GSB_12216-t26_1-p1 | -
NADH dehydrogenase | 3 H+ [cytosol] + Nicotinamide adenine dinucleotide - reduced [cytosol] + Ubiquinone [cytosol] -> 2 H+ [extracellular space] + Nicotinamide adenine dinucleotide [cytosol] + Ubiquinol [cytosol] | several | - | GSB_6304-t26_1-p1 | -
Ferredoxin NADPH linked hydrogenase | Ferredoxin (oxidized form 4:2) + 2 Hydrogen + Nicotinamide adenine dinucleotide phosphate -> Ferredoxin (reduced form 4:2) + 3 H+ + Nicotinamide adenine dinucleotide phosphate - reduced | cytosol | - | GSB_6304-t26_1-p1 | -
Ferredoxin NADH linked hydrogenase | Ferredoxin (reduced form 4:2) + 3 H+ + Nicotinamide adenine dinucleotide - reduced -> Ferredoxin (oxidized form 4:2) + 2 Hydrogen + Nicotinamide adenine dinucleotide | cytosol | - | GSB_6304-t26_1-p1 | -
Official Name Ferredoxin hydrogenase | Ferredoxin (reduced form 4:2) + 2 H+ -> Ferredoxin (oxidized form 4:2) + Hydrogen | cytosol | - | GSB_6304-t26_1-p1 | -